Exchange/demand reaction in Acinetobacter baumannii AB 908 13
Subsystem of AGORA2 Acinetobacter baumannii AB 908 13, a genome-scale metabolic model of Acinetobacter baumannii AB 908 13, version 2.01. It holds 154 reactions and 106 genes.

1. Demand for ATP, Cytosolic (DM_atp_c_)
   ATP + Water -> ADP + proton + hydrogenphosphate  (cytosol)

2. DNA replication (dreplication)
   -> DNA replication  (cytosol)
   Genes: B763_RS0104070 and unknown gene and B763_RS0103005 and (B763_RS0108835 or B763_RS0110650) and B763_RS0108505 and B763_RS0103945 and B763_RS0100605 and B763_RS0103950 and B763_RS0113680 and B763_RS0113830 and B763_RS0107440 and B763_RS0103880 and B763_RS0101825 and B763_RS0103890 and B763_RS0119515 and B763_RS0118595 and unknown genes and B763_RS0117465 and B763_RS0115290 and B763_RS0103020 and unknown gene and B763_RS0103015

3. Protein biosynthesis (pbiosynthesis)
   -> Protein biosynthesis  (cytosol)
   Genes: B763_RS0101175 and B763_RS0106315 and B763_RS0105425 and B763_RS0101145 and B763_RS0113180 and B763_RS0101815 and B763_RS0118465 and B763_RS0115705 and B763_RS0101185 and B763_RS0101900 and B763_RS0104960 and B763_RS0103970 and B763_RS0100380 and B763_RS0105900 and B763_RS0101080 and B763_RS0107005 and B763_RS0105420 and B763_RS0115330 and B763_RS0113335 and B763_RS0114065 and unknown gene and B763_RS0118460 and B763_RS0114045 and B763_RS0101150 and B763_RS0101065 and B763_RS0105890 and B763_RS0113550 and B763_RS0114060 and B763_RS0101070 and B763_RS0115695 and B763_RS0101110 and B763_RS0101100 and B763_RS0101135 and B763_RS0113115 and B763_RS0101125 and B763_RS0101090 and B763_RS0101075 and B763_RS0113185 and B763_RS0115700 and B763_RS0113200 and B763_RS0113410 and B763_RS0117920 and B763_RS0107215 and B763_RS0103785 and B763_RS0101140 and B763_RS0109530 and B763_RS0101120 and B763_RS0101165 and B763_RS0101105 and B763_RS0114090 and B763_RS0118455 and B763_RS0101085 and B763_RS0102810 and B763_RS0105895 and B763_RS0114040 and B763_RS0108985 and B763_RS0101160 and (B763_RS0115185 or B763_RS0112790) and B763_RS0101155 and B763_RS0100865 and B763_RS0116395 and B763_RS0116795 and B763_RS0101130 and B763_RS0119315 and B763_RS0102945 and B763_RS0116400 and B763_RS0101190 and B763_RS0101180 and B763_RS0107200 and unknown gene and B763_RS0111550 and B763_RS0101115 and B763_RS0113555 and B763_RS0100870 and B763_RS0101200 and B763_RS0103025 and B763_RS0101095

4. RNA transcription (rtranscription)
   -> RNA transcription  (cytosol)
   Genes: B763_RS0103030 and B763_RS0113250 and B763_RS0107205 and unknown genes and B763_RS0116650 and B763_RS0115445 and B763_RS0109610 and B763_RS0115690 and B763_RS0107800 and unknown gene and B763_RS0101195 and B763_RS0115685

Boundary reactions, cytosol, leaves the system: 4-Hydroxy-benzyl alcohol; 5-deoxyribose; 5-Methylthio-D-ribose; S-Adenosyl-4-methylthio-2-oxobutanoate; Sodium; Biotin; 5-Deoxyadenosine; [ThiS protein].

Boundary reactions, extracellular space, both ways: 2-Hydroxyphenylacetate; 4-Aminobutanoate; 4-hydroxyphenylacetate; 7-Aminoclonazepam; Malonate; L-cysteate(1-); Acetate; Acetoacetate; Acetaldehyde; N-acetyl-D-glucosamine; Adenine; 2-Oxoglutarate; D-alanine; L-alanine; L-alanyl-L-aspartate; L-alanyl-L-glutamine; L-alanyl-L-glutamate; L-alanylglycine; L-alanyl-L-histidine; L-alanyl-L-leucine; L-alanyl-L-threonine; Allantoin; 7-Amino Nitrozepam; Arbutin; L-arginine; L-aspartate; (R)-3-hydroxybutyrate; Butyrate; butanesulfonate; calcium(2+); Cadmium; L-cysteinylglycine; Chloramphenicol; Choline; Chloride; Carbon dioxide; Co2+; cytosine; Cu2+; Cyanate; Clonazepam; ethanesulfonate; Ethanol; Fe2+; Fe3+; Ferrichrome; D-Fructose; Fumarate; D-Galactarate; D-Galactonate; galactitol; D-Glucosamine; glycolaldehyde; D-glucose; D-glucarate(2-); L-glutamate; Glycine; Glycyl-L-asparagine; Glycyl-L-aspartate; glycine betaine; Gly-Cys; Glycyl-L-glutamine; Glycyl-L-glutamate; Glycylleucine; Glycyl-L-methionine; Glycylphenylalanine; Glycylproline; Glycyl-L-tyrosine; proton; Water; Hexadecanoate (n-C16:0); hexanesulfonate; Hg2+; L-histidine; Hypoxanthine; L-isoleucine; Isethionic acid; potassium; D-lactate; L-lactate; L-leucine; L-lysine; L-malate; Maltose; D-Mannose; methanol; D-Methionine; L-methionine; L-methionyl-L-alanine; L-methionine-R-sulfoxide; L-Methionine Sulfoxide; magnesium; Mn2+; D-Mannitol; 3-(n-Morpholino)Propanesulfonic Acid; Menaquinone 8; methanesulfonate; Sodium; Nicotinate; Nitrosochloramphenicol; Ammonium; Nitrite; Nitrate; Nitrazepam, Benzalin, Neozepam; O2; octadecanoate (n-C18:0); Ornithine; oxalate(2-); phenylacetate; Lead; L-phenylalanine; Protoheme; keto-phenylpyruvate; hydrogenphosphate; Pimelate; (R)-Pantothenate; Diphosphate; L-proline; Riboflavin; Salicin; D-glucitol; D-serine; L-serine; sulfate; Spermidine; Succinate; Sucrose; sulfoacetate; Taurine; Thiamin; Trehalose; L-tryptophan; thiosulfate(2-); tetradecanoate (n-C14:0); L-tyrosine; uracil; L-valine; Xanthine; Zinc.

Boundary reactions, cytosol, both ways: Produced biomass; Sulfur; Thiocarboxy-[ThiS protein].